# Cardiolipin Biosynthesis CL(i-14:0/17:0/18:2(9Z,11Z)/i-20:0) (PW239175)

Organism: Homo sapiens
Category: Metabolic

## Description
Cardiolipin (CL) is an important component of the inner mitochondrial membrane where it constitutes about 20% of the total lipid composition. It is essential for the optimal function of numerous enzymes that are involved in mitochondrial energy metabolism (Wikipedia). Cardiolipin biosynthesis occurs mainly in the mitochondria, but there also exists an alternative synthesis route for CDP-diacylglycerol that takes place in the endoplasmic reticulum. This second route may supplement this pathway. All membrane-localized enzymes are coloured dark green in the image. First, dihydroxyacetone phosphate (or glycerone phosphate) from glycolysis is used by the cytosolic enzyme glycerol-3-phosphate dehydrogenase [NAD(+)] to synthesize sn-glycerol 3-phosphate. Second, the mitochondrial outer membrane enzyme glycerol-3-phosphate acyltransferase esterifies an acyl-group to the sn-1 position of sn-glycerol 3-phosphate to form 1-acyl-sn-glycerol 3-phosphate (lysophosphatidic acid or LPA). Third, the enzyme 1-acyl-sn-glycerol-3-phosphate acyltransferase converts LPA into phosphatidic acid (PA or 1,2-diacyl-sn-glycerol 3-phosphate) by esterifying an acyl-group to the sn-2 position of the glycerol backbone. PA is then transferred to the inner mitochondrial membrane to continue cardiolipin synthesis. Fourth, magnesium-dependent phosphatidate cytidylyltransferase catalyzes the conversion of PA into CDP-diacylglycerol. Fifth, CDP-diacylglycerol--glycerol-3-phosphate 3-phosphatidyltransferase synthesizes phosphatidylglycerophosphate (PGP). Sixth, phosphatidylglycerophosphatase and protein-tyrosine phosphatase dephosphorylates PGP to form phosphatidylglycerol (PG). Last, cardiolipin synthase catalyzes the synthesis of cardiolipin by transferring a phosphatidyl group from a second CDP-diacylglycerol to PG. It requires a divalent metal cation cofactor.

## Reactions among these elements
1. Dihydroxyacetone phosphate + NADH => Glycerol 3-phosphate + NAD; catalysed by Glycerol-3-phosphate dehydrogenase [NAD(+)], cytoplasmic (GPD1)
2. Isotetradecanoyl-CoA + Glycerol 3-phosphate => Coenzyme A + LysoPA(i-14:0/0:0); catalysed by Glycerol-3-phosphate acyltransferase (GPAM)

## Proteins
Glycerol-3-phosphate dehydrogenase [NAD(+)], cytoplasmic (GPD1, P21695); 1-Acyl-sn-glycerol-3-phosphate acyltransferase epsilon (AGPAT5, Q9NUQ2); Phosphatidate cytidylyltransferase 2 (CDS2, O95674); CDP-diacylglycerol--glycerol-3-phosphate 3-phosphatidyltransferase, mitochondrial (PGS1, Q32NB8); Phosphatidylglycerophosphatase and protein-tyrosine phosphatase 1 (PTPMT1, Q8WUK0); Cardiolipin synthase (CRLS1, Q9UJA2); Glycerol-3-phosphate acyltransferase

## Genes in the diagram
GPAM

## Metabolites
CDP-DG(18:2(9Z,11Z)/i-20:0); Coenzyme A; Cytidine monophosphate; Cytidine triphosphate; Dihydroxyacetone phosphate; Glycerol 3-phosphate; Heptadecanoyl-CoA; Hydrogen Ion; Isotetradecanoyl-CoA; LysoPA(i-14:0/0:0); NAD; NADH; PG(16:0/16:0); Phosphate; Pyrophosphate; Water

## References
PMID 16678169, PMID 21173190, PMID 22409430, PMID 18238778, PMID 16460752